De Novo Triacylglycerol Biosynthesis TG(14:0/20:1(11Z)/24:1(15Z)) (SMP0088229, PW089248)

Organism: Rattus norvegicus
Category: Metabolic

Description:
A triglyceride (TG, triacylglycerol, TAG, or triacylglyceride) is an ester derived from glycerol and three fatty acids. Triglycerides are the main constituents of body fat in humans and other animals, as well as vegetable fat. They are also present in the blood to enable the bidirectional transference of adipose fat and blood glucose from the liver, and are a major component of human skin oils (Wikipedia). De novo biosynthesis of triglycerides is also known as the phosphatidic acid pathway, and it is mainly associated with the liver and adipose tissue. All membrane-localized enzymes are coloured dark green in the image. First, dihydroxyacetone phosphate (or glycerone phosphate) from glycolysis is used by the cytosolic enzyme glycerol-3-phosphate dehydrogenase [NAD(+)] to synthesize sn-glycerol 3-phosphate. Second, the mitochondrial outer membrane enzyme glycerol-3-phosphate acyltransferase esterifies an acyl-group to the sn-1 position of sn-glycerol 3-phosphate to form 1-acyl-sn-glycerol 3-phosphate (lysophosphatidic acid or LPA). The next three steps are localized to the endoplasmic reticulum membrane. The enzyme 1-acyl-sn-glycerol-3-phosphate acyltransferase converts LPA into phosphatidic acid (1,2-diacyl-sn-glycerol 3-phosphate) by esterifying an acyl-group to the sn-2 position of the glycerol backbone. Next, magnesium-dependent phosphatidate phosphatase catalyzes the conversion of phosphatidic acid into diacylglycerol. Last, the enzyme diacylglycerol O-acyltransferase synthesizes triacylglycerol from diacylglycerol and a fatty acyl-CoA.

Steps:
1. NADH + Dihydroxyacetone phosphate + Hydrogen Ion => NAD + Glycerol 3-phosphate; catalyst: Glycerol-3-phosphate dehydrogenase [NAD(+)], cytoplasmic (Gpd1l)
2. Tetradecanoyl-CoA + Glycerol 3-phosphate => Coenzyme A + LPA(14:0/0:0); catalyst: Glycerol-3-phosphate acyltransferase 2, mitochondrial (Gpat2)
3. Transport: LPA(14:0/0:0) [Mitochondrial Outer Membrane] => LPA(14:0/0:0) [Endoplasmic Reticulum Membrane]
4. Gondoyl-CoA + LPA(14:0/0:0) => Coenzyme A + PA(14:0/20:1(11Z)); catalyst: 1-acylglycerol-3-phosphate O-acyltransferase 1
5. Water + PA(14:0/20:1(11Z)) => DG(14:0/20:1(11Z)/0:0) + Phosphate; catalyst: Lipin 2
6. Nervonoyl-CoA + DG(14:0/20:1(11Z)/0:0) => Coenzyme A + TG(14:0/20:1(11Z)/24:1(15Z)); catalyst: Diacylglycerol O-acyltransferase (Dgat1)

Linked pathways:
Glycolysis via Dihydroxyacetone phosphate

Proteins:
Glycerol-3-phosphate dehydrogenase [NAD(+)] (Gpd1l, D3ZAP9); Glycerol-3-phosphate acyltransferase 2, mitochondrial (Gpat2, D3ZI76); 1-acylglycerol-3-phosphate O-acyltransferase 1; Lipin 2; Diacylglycerol O-acyltransferase 1 (Dgat1, Q9ERM3)

Metabolites:
Coenzyme A; DG(14:0/20:1(11Z)/0:0); Dihydroxyacetone phosphate; Glycerol 3-phosphate; Gondoyl-CoA; Hydrogen Ion; LPA(14:0/0:0); NAD; NADH; Nervonoyl-CoA; PA(14:0/20:1(11Z)); Phosphate; TG(14:0/20:1(11Z)/24:1(15Z)); Tetradecanoyl-CoA; Water